One subsystem of Path2Models BMID000000140353, a genome-scale metabolic model of Lactobacillus casei (strain BL23): 17 reactions and 29 genes.
The model assigns no subsystems; reactions are grouped by the KEGG pathway of their KEGG reaction, so a group may be only a fragment of its pathway. Arrows are two-way because the pipeline did not curate directions.

1. ATP:L-aspartate 4-phosphotransferase, EC 2.7.2.4
   ATP + L-aspartate(1-) <=> 4-phosphonato-L-aspartic acid(2-) + ADP  (intracellular)
   Genes: LCABL_01010 or LCABL_23340 or MetaCyc_GCHL_96_MONOMER or MetaCyc_GCHL_2303_MONOMER

2. L-Aspartate-4-semialdehyde:NADP+ oxidoreductase (phosphorylating), EC 1.2.1.11
   H(+) + 4-phosphonato-L-aspartic acid(2-) + NADPH <=> L-aspartate 4-semialdehyde + NADP(+) + phosphate  (intracellular)
   Genes: LCABL_01030 or MetaCyc_GCHL_98_MONOMER

3. L-Homoserine:NAD+ oxidoreductase, EC 1.1.1.3
   H(+) + NADH(2-) + L-aspartate 4-semialdehyde <=> L-homoserine zwitterion + NAD(+)  (intracellular)
   Genes: LCABL_23330

4. L-homoserine:NADP+ oxidoreductase, EC 1.1.1.3
   H(+) + L-aspartate 4-semialdehyde + NADPH <=> L-homoserine zwitterion + NADP(+)  (intracellular)
   Genes: LCABL_23330 or MetaCyc_GCHL_2302_MONOMER

5. 2,3,4,5-Tetrahydrodipicolinate:NADP+ oxidoreductase, EC 1.3.1.26
   H(+) + NADPH + (S)-2,3-dihydrodipicolinate <=> (S)-2,3,4,5-tetrahydrodipicolinate(2-) + NADP(+)  (intracellular)
   Genes: LCABL_00960

6. 2,3,4,5-Tetrahydrodipicolinate:NAD+ oxidoreductase, EC 1.3.1.26
   H(+) + NADH(2-) + (S)-2,3-dihydrodipicolinate <=> (S)-2,3,4,5-tetrahydrodipicolinate(2-) + NAD(+)  (intracellular)
   Genes: LCABL_00960

7. Acetyl-CoA:L-2,3,4,5-tetrahydrodipicolinate N2-acetyltransferase, EC 2.3.1.89
   H2O + acetyl-CoA(4-) + (S)-2,3,4,5-tetrahydrodipicolinate(2-) <=> CoA + (S)-2-acetamido-6-oxopimelate(2-)  (intracellular)
   Genes: LCABL_00990

8. R04467, EC 2.6.1.-
   (S)-2-acetamido-6-oxopimelate(2-) + L-glutamate <=> N-acetyl-LL-2,6-diaminopimelate(1-) + 2-oxoglutarate  (intracellular)
   Genes: LCABL_09310 or LCABL_23390

9. N-Succinyl-L-2,6-diaminoheptanedioate:2-oxoglutarate amino-transferase, EC 2.6.1.17
   L-2-succinylamino-6-oxoheptanedioate(3-) + L-glutamate <=> N-(3-carboxylatopropionyl)-LL-2,6-diaminopimelate(2-) + 2-oxoglutarate  (intracellular)

10. N-Succinyl-LL-2,6-diaminoheptanedioate amidohydrolase, EC 3.5.1.18
   succinate(2-) + (2S,6S)-2,6-diaminopimelic acid dizwitterion <=> N-(3-carboxylatopropionyl)-LL-2,6-diaminopimelate(2-) + H2O  (intracellular)
   Genes: LCABL_13970 or MetaCyc_GCHL_93_MONOMER or MetaCyc_GCHL_1375_MONOMER or MetaCyc_GCHL_1985_MONOMER

11. N6-Acetyl-LL-2,6-diaminoheptanedioate amidohydrolase, EC 3.5.1.47
   acetate + (2S,6S)-2,6-diaminopimelic acid dizwitterion <=> N-acetyl-LL-2,6-diaminopimelate(1-) + H2O  (intracellular)
   Genes: LCABL_00980

12. R04336, EC 3.5.99.-
   H(+) + H2O + (S)-2,3,4,5-tetrahydrodipicolinate(2-) <=> (S)-2-amino-6-oxopimelate  (intracellular)

13. L-aspartate-4-semialdehyde hydro-lyase [adding pyruvate and cyclizing; (2S,4S)-4-hydroxy-2,3,4,5-tetrahydrodipicolinate-forming], EC 4.3.3.-, 4.3.3.7
   pyruvate + L-aspartate 4-semialdehyde <=> H(+) + H2O + (4S)-4-hydroxy-2,3,4,5-tetrahydro-(2S)-dipicolinate  (intracellular)
   Genes: LCABL_00970 or MetaCyc_GCHL_92_MONOMER

14. UDP-N-acetylmuramoyl-L-alanyl-D-glutamyl-meso-2,6-diaminoheptanedioate:D-alanyl-D-alanine ligase(ADP-forming), EC 6.3.2.10, 6.3.2.15
   H(+) + UDP-N-acetylmuramoyl-L-alanyl-D-glutamyl-6-carboxy-L-lysyl-D-alanyl-D-alanine + ADP + phosphate <=> UDP-N-acetylmuramoyl-L-alanyl-D-gamma-glutamyl-meso-2,6-diaminoheptanedioate(4-) + ATP + D-alanyl-D-alanine  (intracellular)
   Genes: LCABL_27310 or MetaCyc_GCHL_2696_MONOMER

15. UDP-N-acetylmuramoyl-L-alanyl-D-glutamate:(L)-meso-2,6-diaminoheptanedioate gamma-ligase (ADP-forming), EC 6.3.2.13
   H(+) + UDP-N-acetylmuramoyl-L-alanyl-D-gamma-glutamyl-meso-2,6-diaminoheptanedioate(4-) + ADP + phosphate <=> ATP + meso-2,6-diaminopimelic acid dizwitterion + UDP-N-acetylmuramoyl-L-alanyl-D-glutamate(4-)  (intracellular)
   Genes: LCABL_02120 or LCABL_13750 or MetaCyc_GCHL_207_MONOMER or MetaCyc_GCHL_1353_MONOMER

16. LL-2,6-Diaminoheptanedioate 2-epimerase, EC 5.1.1.7
   (2S,6S)-2,6-diaminopimelic acid dizwitterion <=> meso-2,6-diaminopimelic acid dizwitterion  (intracellular)
   Genes: LCABL_01020 or MetaCyc_GCHL_97_MONOMER

17. meso-2,6-diaminoheptanedioate carboxy-lyase (L-lysine-forming), EC 4.1.1.20
   H(+) + meso-2,6-diaminopimelic acid dizwitterion <=> CO(2) + L-lysinium(1+)  (intracellular)
   Genes: LCABL_01000 or MetaCyc_GCHL_95_MONOMER

Subsystem: Lysine biosynthesis